Lactobacillus sp. HMSC077C11 (Tjmoutinho/Lactobacillus): Pentose phosphate pathway
Organism: Lactobacillus sp. HMSC077C11
19 reactions and 29 genes.
The model file names no subsystems; reactions are grouped by the subsystem or pathway that their identifiers have in BiGG, VMH, KEGG or MetaCyc, so a group may be only a fragment of its pathway.

1. beta-D-Glucose:NAD+ 1-oxoreductase (rxn01108_c), EC 1.1.1.118, 1.1.1.47
   NAD + beta-D-Glucose ⇌ NADH + H+ + Gluconolactone  (cytosol)
   Genes: 1715170_._3_._peg_._1796 or 1715170_._3_._peg_._1796

2. beta-D-Glucose:NADP+ 1-oxoreductase (rxn01109_c), EC 1.1.1.119, 1.1.1.47
   NADP + beta-D-Glucose ⇌ NADPH + H+ + Gluconolactone  (cytosol)
   Genes: 1715170_._3_._peg_._1796 or 1715170_._3_._peg_._1796

3. ATP:D-ribose 5-phosphotransferase (rxn00772_c), EC 2.7.1.15
   ATP + D-Ribose ⇌ ADP + H+ + ribose-5-phosphate  (cytosol)
   Genes: 1715170_._3_._peg_._2415

4. ATP:D-ribose-5-phosphate diphosphotransferase (rxn00770_c), EC 2.7.6.1
   ATP + ribose-5-phosphate ⇌ AMP + H+ + PRPP  (cytosol)
   Genes: 1715170_._3_._peg_._203 or 1715170_._3_._peg_._926

5. Sedoheptulose-7-phosphate:D-glyceraldehyde-3-phosphate glycolaldehyde transferase (rxn01200_c), EC 2.2.1.1
   Glyceraldehyde3-phosphate + Sedoheptulose7-phosphate ⇌ ribose-5-phosphate + D-Xylulose5-phosphate  (cytosol)
   Genes: 1715170_._3_._peg_._2450 or 1715170_._3_._peg_._2449

6. D-Ribose 1,5-phosphomutase (rxn00778_c), EC 5.4.2.2, 5.4.2.7
   Ribose 1-phosphate ⇌ ribose-5-phosphate  (cytosol)
   Genes: 1715170_._3_._peg_._2351 or 1715170_._3_._peg_._2172

7. D-Ribulose-5-phosphate 3-epimerase (rxn01116_c), EC 5.1.3.1
   D-Ribulose5-phosphate ⇌ D-Xylulose5-phosphate  (cytosol)
   Genes: 1715170_._3_._peg_._1252 or 1715170_._3_._peg_._2445

8. D-Xylulose 5-phosphate D-glyceraldehyde-3-phosphate-lyase (adding phosphate; acetyl-phosphate-forming) (rxn01187_c), EC 4.1.2.22, 4.1.2.9
   Phosphate + D-Xylulose5-phosphate → H2O + Glyceraldehyde3-phosphate + Acetylphosphate  (cytosol)
   Genes: 1715170_._3_._peg_._1079 or 1715170_._3_._peg_._681

9. 2-dehydro-3-deoxy-D-gluconate-6-phosphate D-glyceraldehyde-3-phosphate-lyase (rxn03884_c), EC 4.1.2.-, 4.1.2.14
   2-Keto-3-deoxy-6-phosphogluconate ⇌ Pyruvate + Glyceraldehyde3-phosphate  (cytosol)
   Genes: (1715170_._3_._peg_._349 or 1715170_._3_._peg_._350 or 1715170_._3_._peg_._819 or 1715170_._3_._peg_._827) and (1715170_._3_._peg_._349 or 1715170_._3_._peg_._827)

10. sedoheptulose-7-phosphate:D-glyceraldehyde-3-phosphate glyceronetransferase (rxn01333_c), EC 2.2.1.2
   Glyceraldehyde3-phosphate + Sedoheptulose7-phosphate ⇌ D-fructose-6-phosphate + D-Erythrose4-phosphate  (cytosol)
   Genes: 1715170_._3_._peg_._1104 or 1715170_._3_._peg_._2444 or 1715170_._3_._peg_._2461

11. 2-deoxy-D-ribose-5-phosphate acetaldehyde-lyase (D-glyceraldehyde-3-phosphate-forming) (rxn00784_c), EC 4.1.2.4
   deoxyribose-5-phosphate ⇌ Acetaldehyde + Glyceraldehyde3-phosphate  (cytosol)
   Genes: 1715170_._3_._peg_._2350 or 1715170_._3_._peg_._870

12. ATP:2-dehydro-3-deoxy-D-gluconate 6-phosphotransferase (rxn01123_c), EC 2.7.1.178, 2.7.1.45
   ATP + 2-keto-3-deoxygluconate ⇌ ADP + H+ + 2-Keto-3-deoxy-6-phosphogluconate  (cytosol)
   Genes: 1715170_._3_._peg_._2407 or 1715170_._3_._peg_._2536

13. ATP:(R)-glycerate 2-phosphotransferase (rxn08647_c), EC 2.7.1.-, 2.7.1.165, 2.7.1.31
   ATP + Glycerate ⇌ ADP + H+ + 2-Phospho-D-glycerate  (cytosol)
   Genes: 1715170_._3_._peg_._453

14. 2-Deoxy-D-ribose 1-phosphate 1,5-phosphomutase (rxn01986_c), EC 5.4.2.7
   deoxyribose-1-phosphate ⇌ deoxyribose-5-phosphate  (cytosol)
   Genes: 1715170_._3_._peg_._2351

15. Deoxyribokinase (rxn01987_c), EC 2.7.1.15
   ADP + H+ + deoxyribose-5-phosphate ⇌ ATP + Thyminose  (cytosol)
   Genes: 1715170_._3_._peg_._2415

16. ATP:D-Gluconate 6-phosphotransferase (rxn01275_c), EC 2.7.1.12
   ATP + GLCN ⇌ ADP + H+ + 6-Phospho-D-gluconate  (cytosol)
   Genes: 1715170_._3_._peg_._154 or 1715170_._3_._peg_._154

17. 6-Phospho-D-gluconate:NADP+ 2-oxidoreductase (decarboxylating) (rxn01115_c), EC 1.1.1.351, 1.1.1.44
   NADP + 6-Phospho-D-gluconate → NADPH + CO2 + D-Ribulose5-phosphate  (cytosol)
   Genes: 1715170_._3_._peg_._1192 or 1715170_._3_._peg_._152

18. beta-D-Glucose-6-phosphate:NADP+ 1-oxoreductase (rxn01975_c), EC 1.1.1.49
   NADP + beta-D-Glucose 6-phosphate ⇌ NADPH + H+ + 6-phospho-D-glucono-1-5-lactone  (cytosol)
   Genes: 1715170_._3_._peg_._2905

19. 6-Phospho-D-glucono-1,5-lactone lactonohydrolase (rxn01476_c), EC 3.1.1.31
   H2O + 6-phospho-D-glucono-1-5-lactone → H+ + 6-Phospho-D-gluconate  (cytosol)
   Genes: 1715170_._3_._peg_._2255